# Metabolic pathways - Pseudocitrobacter corydidari (part 3 of 11)
KEGG pathway psgc01100
Organism: Pseudocitrobacter corydidari (Prokaryotes > Bacteria > Enterobacteria > Pseudocitrobacter)
Derived from the reference map by orthology, which does not show that the pathway is active here.

Pimeloyl-ACP biosynthesis, BioC-BioH pathway, malonyl-ACP => pimeloyl-ACP (module M00572, complete in this genome)
1) Malonyl-[acyl-carrier protein] <=> Malonyl-[acp] methyl ester. S-Adenosyl-L-methionine + Malonyl-[acyl-carrier protein] <=> S-Adenosyl-L-homocysteine + Malonyl-[acp] methyl ester (R09543, EC 2.1.1.197). Catalysed by malonyl-CoA O-methyltransferase: bioC (G163CM_20680).
2) Malonyl-[acp] methyl ester <=> 3-Ketoglutaryl-[acp] methyl ester. Malonyl-[acp] methyl ester + Malonyl-[acyl-carrier protein] <=> 3-Ketoglutaryl-[acp] methyl ester + CO2 + Acyl-carrier protein (R10115, EC 2.3.1.179, 2.3.1.41). Catalysed by 3-oxoacyl-[acyl-carrier-protein] synthase I: fabB, G163CM_44750; 3-oxoacyl-[acyl-carrier-protein] synthase II: fabF_1, fabF_2.
3) 3-Ketoglutaryl-[acp] methyl ester <=> 3-Hydroxyglutaryl-[acp] methyl ester. 3-Ketoglutaryl-[acp] methyl ester + NADPH + H+ <=> 3-Hydroxyglutaryl-[acp] methyl ester + NADP+ (R10116, EC 1.1.1.100). Catalysed by 3-oxoacyl-[acyl-carrier protein] reductase: bacG, bdcA, fabG_1, fabG_2, fabG_3, fabG_6.
4) 3-Hydroxyglutaryl-[acp] methyl ester <=> Enoylglutaryl-[acp] methyl ester. 3-Hydroxyglutaryl-[acp] methyl ester <=> Enoylglutaryl-[acp] methyl ester + H2O (R10117, EC 4.2.1.59). Catalysed by 3-hydroxyacyl-[acyl-carrier-protein] dehydratase: fabZ.
5) Enoylglutaryl-[acp] methyl ester <=> Glutaryl-[acp] methyl ester. Enoylglutaryl-[acp] methyl ester + NADPH + H+ <=> Glutaryl-[acp] methyl ester + NADP+ (R10118, EC 1.3.1.10). Catalysed by enoyl-[acyl-carrier protein] reductase I: fabI.
6) Glutaryl-[acp] methyl ester <=> 3-Ketopimeloyl-[acp] methyl ester. Glutaryl-[acp] methyl ester + Malonyl-[acyl-carrier protein] <=> 3-Ketopimeloyl-[acp] methyl ester + CO2 + Acyl-carrier protein (R10119, EC 2.3.1.179, 2.3.1.41). Catalysed by 3-oxoacyl-[acyl-carrier-protein] synthase I: fabB, G163CM_44750; 3-oxoacyl-[acyl-carrier-protein] synthase II: fabF_1, fabF_2.
7) 3-Ketopimeloyl-[acp] methyl ester <=> 3-Hydroxypimeloyl-[acp] methyl ester. 3-Ketopimeloyl-[acp] methyl ester + NADPH + H+ <=> 3-Hydroxypimeloyl-[acp] methyl ester + NADP+ (R10120, EC 1.1.1.100). Catalysed by 3-oxoacyl-[acyl-carrier protein] reductase: bacG, bdcA, fabG_1, fabG_2, fabG_3, fabG_6.
8) 3-Hydroxypimeloyl-[acp] methyl ester <=> Enoylpimeloyl-[acp] methyl ester. 3-Hydroxypimeloyl-[acp] methyl ester <=> Enoylpimeloyl-[acp] methyl ester + H2O (R10121, EC 4.2.1.59). Catalysed by 3-hydroxyacyl-[acyl-carrier-protein] dehydratase: fabZ.
9) Enoylpimeloyl-[acp] methyl ester <=> Pimeloyl-[acyl-carrier protein] methyl ester. Enoylpimeloyl-[acp] methyl ester + NADPH + H+ <=> Pimeloyl-[acyl-carrier protein] methyl ester + NADP+ (R10122, EC 1.3.1.10). Catalysed by enoyl-[acyl-carrier protein] reductase I: fabI.
10) Pimeloyl-[acyl-carrier protein] methyl ester <=> Pimeloyl-[acyl-carrier protein]. Pimeloyl-[acyl-carrier protein] methyl ester + H2O <=> Pimeloyl-[acyl-carrier protein] + Methanol (R09725, EC 3.1.1.85). Catalysed by pimeloyl-[acyl-carrier protein] methyl ester esterase: bioH (G163CM_39090).

Riboflavin biosynthesis, plants and bacteria, GTP => riboflavin/FMN/FAD (module M00125, complete in this genome)
1) GTP <=> 2,5-Diamino-6-(5-phospho-D-ribosylamino)pyrimidin-4(3H)-one. GTP + 4 H2O <=> Formate + 2,5-Diamino-6-(5-phospho-D-ribosylamino)pyrimidin-4(3H)-one + 2 Orthophosphate (R00425, EC 3.5.4.25). Catalysed by GTP cyclohydrolase II: ribA (G163CM_14620).
2) 2,5-Diamino-6-(5-phospho-D-ribosylamino)pyrimidin-4(3H)-one <=> 5-Amino-6-(5'-phosphoribosylamino)uracil. 2,5-Diamino-6-(5-phospho-D-ribosylamino)pyrimidin-4(3H)-one + H2O <=> 5-Amino-6-(5'-phosphoribosylamino)uracil + Ammonia (R03459, EC 3.5.4.26). Catalysed by diaminohydroxyphosphoribosylaminopyrimidine deaminase / 5-amino-6-(5-phosphoribosylamino)uracil reductase: ribD (G163CM_24470).
3) 5-Amino-6-(5'-phosphoribosylamino)uracil <=> 5-Amino-6-(5'-phospho-D-ribitylamino)uracil. 5-Amino-6-(5'-phospho-D-ribitylamino)uracil + NADP+ <=> 5-Amino-6-(5'-phosphoribosylamino)uracil + NADPH + H+ (R03458, EC 1.1.1.193). Catalysed by diaminohydroxyphosphoribosylaminopyrimidine deaminase / 5-amino-6-(5-phosphoribosylamino)uracil reductase: ribD.
4) 5-Amino-6-(5'-phospho-D-ribitylamino)uracil <=> 5-Amino-6-(1-D-ribitylamino)uracil. 5-Amino-6-(5'-phospho-D-ribitylamino)uracil + H2O <=> 5-Amino-6-(1-D-ribitylamino)uracil + Orthophosphate (R07280, EC 3.1.3.104). Catalysed by FMN hydrolase / 5-amino-6-(5-phospho-D-ribitylamino)uracil phosphatase: ybjI (G163CM_19530); FMN hydrolase / 5-amino-6-(5-phospho-D-ribitylamino)uracil phosphatase: yigB (G163CM_33930).
5) New starting compound: D-Ribulose 5-phosphate <=> L-3,4-Dihydroxybutan-2-one 4-phosphate. D-Ribulose 5-phosphate <=> L-3,4-Dihydroxybutan-2-one 4-phosphate + Formate (R07281, EC 4.1.99.12). Catalysed by 3,4-dihydroxy 2-butanone 4-phosphate synthase: ribB (G163CM_42590).
6) 5-Amino-6-(1-D-ribitylamino)uracil + L-3,4-Dihydroxybutan-2-one 4-phosphate <=> 6,7-Dimethyl-8-(D-ribityl)lumazine. 5-Amino-6-(1-D-ribitylamino)uracil + L-3,4-Dihydroxybutan-2-one 4-phosphate <=> 6,7-Dimethyl-8-(D-ribityl)lumazine + 2 H2O + Orthophosphate (R04457, EC 2.5.1.78). Catalysed by 6,7-dimethyl-8-ribityllumazine synthase: ribE (G163CM_24460).
7) 6,7-Dimethyl-8-(D-ribityl)lumazine <=> Riboflavin. 2 6,7-Dimethyl-8-(D-ribityl)lumazine <=> Riboflavin + 5-Amino-6-(1-D-ribitylamino)uracil (R00066, EC 2.5.1.9). Catalysed by riboflavin synthase: ribC (G163CM_10430).
8) Riboflavin <=> FMN. ATP + Riboflavin <=> ADP + FMN (R00549, EC 2.7.1.26). Catalysed by riboflavin kinase / FMN adenylyltransferase: ribF (G163CM_28790).
9) FMN <=> FAD. ATP + FMN <=> Diphosphate + FAD (R00161, EC 2.7.7.2). Catalysed by riboflavin kinase / FMN adenylyltransferase: ribF.

Menaquinone biosynthesis, chorismate (+ polyprenyl-PP) => menaquinol (module M00116, complete in this genome)
1) Chorismate <=> Isochorismate (R01717, EC 5.4.4.2). Catalysed by isochorismate synthase: entC (G163CM_22440); menaquinone-specific isochorismate synthase: menF (G163CM_03880).
2) Isochorismate <=> 2-Succinyl-5-enolpyruvyl-6-hydroxy-3-cyclohexene-1-carboxylate. Isochorismate + 2-Oxoglutarate <=> 2-Succinyl-5-enolpyruvyl-6-hydroxy-3-cyclohexene-1-carboxylate + CO2 (R08165, EC 2.2.1.9). Catalysed by 2-succinyl-5-enolpyruvyl-6-hydroxy-3-cyclohexene-1-carboxylate synthase: menD (G163CM_03890).
3) 2-Succinyl-5-enolpyruvyl-6-hydroxy-3-cyclohexene-1-carboxylate <=> (1R,6R)-6-Hydroxy-2-succinylcyclohexa-2,4-diene-1-carboxylate. 2-Succinyl-5-enolpyruvyl-6-hydroxy-3-cyclohexene-1-carboxylate <=> (1R,6R)-6-Hydroxy-2-succinylcyclohexa-2,4-diene-1-carboxylate + Pyruvate (R08166, EC 4.2.99.20). Catalysed by 2-succinyl-6-hydroxy-2,4-cyclohexadiene-1-carboxylate synthase: menH_3 (G163CM_03900).
4) (1R,6R)-6-Hydroxy-2-succinylcyclohexa-2,4-diene-1-carboxylate <=> 2-Succinylbenzoate. 2-Succinylbenzoate + H2O <=> (1R,6R)-6-Hydroxy-2-succinylcyclohexa-2,4-diene-1-carboxylate (R04031, EC 4.2.1.113). Catalysed by o-succinylbenzoate synthase: menC (G163CM_03920).
5) 2-Succinylbenzoate <=> 2-Succinylbenzoyl-CoA. ATP + 2-Succinylbenzoate + CoA <=> AMP + Diphosphate + 2-Succinylbenzoyl-CoA (R04030, EC 6.2.1.26). Catalysed by o-succinylbenzoate---CoA ligase: menE (G163CM_03930).
6) 2-Succinylbenzoyl-CoA <=> 1,4-Dihydroxy-2-naphthoyl-CoA. 2-Succinylbenzoyl-CoA <=> 1,4-Dihydroxy-2-naphthoyl-CoA + H2O (R07263, EC 4.1.3.36). Catalysed by naphthoate synthase: menB (G163CM_03910).
7) 1,4-Dihydroxy-2-naphthoyl-CoA <=> 1,4-Dihydroxy-2-naphthoate. 1,4-Dihydroxy-2-naphthoyl-CoA + H2O <=> 1,4-Dihydroxy-2-naphthoate + CoA (R07262, EC 3.1.2.28). Catalysed by 1,4-dihydroxy-2-naphthoyl-CoA hydrolase: menI (G163CM_09830).
8) 1,4-Dihydroxy-2-naphthoate + all-trans-Polyprenyl diphosphate <=> Demethylmenaquinol. all-trans-Polyprenyl diphosphate + 1,4-Dihydroxy-2-naphthoate <=> Demethylmenaquinol + Diphosphate + CO2 (R10757, EC 2.5.1.74). Catalysed by 1,4-dihydroxy-2-naphthoate polyprenyltransferase: menA (G163CM_34920).
9) Demethylmenaquinol <=> Menaquinol. Demethylmenaquinol + S-Adenosyl-L-methionine <=> Menaquinol + S-Adenosyl-L-homocysteine (R09736, EC 2.1.1.163). Catalysed by demethylmenaquinone methyltransferase / 2-methoxy-6-polyprenyl-1,4-benzoquinol methylase: ubiE (G163CM_33740).

Ubiquinone biosynthesis, prokaryotes, chorismate (+ polyprenyl-PP) => ubiquinol (module M00117, complete in this genome)
1) Chorismate <=> 4-Hydroxybenzoate. 4-Hydroxybenzoate + Pyruvate <=> Chorismate (R01302, EC 4.1.3.40). Catalysed by chorismate lyase: ubiC (G163CM_32700).
2) 4-Hydroxybenzoate + all-trans-Polyprenyl diphosphate <=> 4-Hydroxy-3-polyprenylbenzoate. all-trans-Polyprenyl diphosphate + 4-Hydroxybenzoate <=> 4-Hydroxy-3-polyprenylbenzoate + Diphosphate (R05000, EC 2.5.1.39). Catalysed by 4-hydroxybenzoate polyprenyltransferase: ubiA (G163CM_32690).
3) 4-Hydroxy-3-polyprenylbenzoate <=> 2-Polyprenylphenol. 2-Polyprenylphenol + CO2 <=> 4-Hydroxy-3-polyprenylbenzoate (R04985, EC 4.1.1.98). Catalysed by 4-hydroxy-3-polyprenylbenzoate decarboxylase: ubiD (G163CM_33660); flavin prenyltransferase: ubiX_1 (G163CM_03430), ubiX_2 (G163CM_44480), ecdB (G163CM_45870).
4) 2-Polyprenylphenol <=> 2-Polyprenyl-6-hydroxyphenol. 2-Polyprenylphenol + NADPH + H+ + Oxygen <=> 2-Polyprenyl-6-hydroxyphenol + NADP+ + H2O (R08768, EC 1.14.13.240). Catalysed by 2-polyprenylphenol 6-hydroxylase: ubiI (G163CM_44260).
5) 2-Polyprenyl-6-hydroxyphenol <=> 2-Polyprenyl-6-methoxyphenol. 2-Polyprenyl-6-hydroxyphenol + S-Adenosyl-L-methionine <=> 2-Polyprenyl-6-methoxyphenol + S-Adenosyl-L-homocysteine (R08769, EC 2.1.1.222). Catalysed by 2-polyprenyl-6-hydroxyphenyl methylase / 3-demethylubiquinone-9 3-methyltransferase: ubiG (G163CM_04060).
6) 2-Polyprenyl-6-methoxyphenol <=> 2-Methoxy-6-all-trans-polyprenyl-1,4-benzoquinol. 2-Polyprenyl-6-methoxyphenol + Oxygen <=> 2-Methoxy-6-all-trans-polyprenyl-1,4-benzoquinol + H2O (R12658, EC 1.14.13.-). Catalysed by 2-octaprenyl-6-methoxyphenol hydroxylase: ubiH (G163CM_44250).
7) 2-Methoxy-6-all-trans-polyprenyl-1,4-benzoquinol <=> 5-Methoxy-2-methyl-3-(all-trans-polyprenyl)benzene-1,4-diol. S-Adenosyl-L-methionine + 2-Methoxy-6-all-trans-polyprenyl-1,4-benzoquinol <=> S-Adenosyl-L-homocysteine + 5-Methoxy-2-methyl-3-(all-trans-polyprenyl)benzene-1,4-diol (R09737, EC 2.1.1.201). Catalysed by demethylmenaquinone methyltransferase / 2-methoxy-6-polyprenyl-1,4-benzoquinol methylase: ubiE.
8) 5-Methoxy-2-methyl-3-(all-trans-polyprenyl)benzene-1,4-diol <=> 3-Demethylubiquinol. 5-Methoxy-2-methyl-3-(all-trans-polyprenyl)benzene-1,4-diol + Reduced acceptor + Oxygen <=> 3-Demethylubiquinol + Acceptor + H2O (R12067, EC 1.14.99.60). Catalysed by 3-demethoxyubiquinol 3-hydroxylase: ubiF (G163CM_21790).
9) 3-Demethylubiquinol <=> Ubiquinol. S-Adenosyl-L-methionine + 3-Demethylubiquinol <=> S-Adenosyl-L-homocysteine + Ubiquinol (R12657, EC 2.1.1.64). Catalysed by 2-polyprenyl-6-hydroxyphenyl methylase / 3-demethylubiquinone-9 3-methyltransferase: ubiG.

C5 isoprenoid biosynthesis, non-mevalonate pathway (module M00096, complete in this genome)
1) D-Glyceraldehyde 3-phosphate + Pyruvate <=> 1-Deoxy-D-xylulose 5-phosphate. Pyruvate + D-Glyceraldehyde 3-phosphate <=> 1-Deoxy-D-xylulose 5-phosphate + CO2 (R05636, EC 2.2.1.7). Catalysed by 1-deoxy-D-xylulose-5-phosphate synthase: dxs (G163CM_24410).
2) 1-Deoxy-D-xylulose 5-phosphate <=> 2-C-Methyl-D-erythritol 4-phosphate. 2-C-Methyl-D-erythritol 4-phosphate + NADP+ <=> 1-Deoxy-D-xylulose 5-phosphate + NADPH + H+ (R05688, EC 1.1.1.267). Catalysed by 1-deoxy-D-xylulose-5-phosphate reductoisomerase: dxr (G163CM_27260).
3) 2-C-Methyl-D-erythritol 4-phosphate <=> 4-(Cytidine 5'-diphospho)-2-C-methyl-D-erythritol. 2-C-Methyl-D-erythritol 4-phosphate + CTP <=> 4-(Cytidine 5'-diphospho)-2-C-methyl-D-erythritol + Diphosphate (R05633, EC 2.7.7.60). Catalysed by 2-C-methyl-D-erythritol 4-phosphate cytidylyltransferase: ispD (G163CM_45750).
4) 4-(Cytidine 5'-diphospho)-2-C-methyl-D-erythritol <=> 2-Phospho-4-(cytidine 5'-diphospho)-2-C-methyl-D-erythritol. 4-(Cytidine 5'-diphospho)-2-C-methyl-D-erythritol + ATP <=> 2-Phospho-4-(cytidine 5'-diphospho)-2-C-methyl-D-erythritol + ADP (R05634, EC 2.7.1.148). Catalysed by 4-diphosphocytidyl-2-C-methyl-D-erythritol kinase: ispE (G163CM_09060).
5) 2-Phospho-4-(cytidine 5'-diphospho)-2-C-methyl-D-erythritol <=> 2-C-Methyl-D-erythritol 2,4-cyclodiphosphate. 2-Phospho-4-(cytidine 5'-diphospho)-2-C-methyl-D-erythritol <=> 2-C-Methyl-D-erythritol 2,4-cyclodiphosphate + CMP (R05637, EC 4.6.1.12). Catalysed by 2-C-methyl-D-erythritol 2,4-cyclodiphosphate synthase: ispF (G163CM_45760).
6) 2-C-Methyl-D-erythritol 2,4-cyclodiphosphate <=> 1-Hydroxy-2-methyl-2-butenyl 4-diphosphate. 2-C-Methyl-D-erythritol 2,4-cyclodiphosphate + 2 Reduced ferredoxin <=> 1-Hydroxy-2-methyl-2-butenyl 4-diphosphate + H2O + 2 Oxidized ferredoxin (R08689, EC 1.17.7.1). Catalysed by (E)-4-hydroxy-3-methylbut-2-enyl-diphosphate synthase: ispG (G163CM_01460). Alternatively: 1-Hydroxy-2-methyl-2-butenyl 4-diphosphate + H2O + Oxidized flavodoxin <=> 2-C-Methyl-D-erythritol 2,4-cyclodiphosphate + Reduced flavodoxin (R10859, EC 1.17.7.3). Catalysed by (E)-4-hydroxy-3-methylbut-2-enyl-diphosphate synthase: ispG.
7) 1-Hydroxy-2-methyl-2-butenyl 4-diphosphate <=> Isopentenyl diphosphate. 1-Hydroxy-2-methyl-2-butenyl 4-diphosphate + 2 Reduced ferredoxin + 2 H+ <=> Isopentenyl diphosphate + 2 Oxidized ferredoxin + H2O (R05884, EC 1.17.7.4). Catalysed by 4-hydroxy-3-methylbut-2-en-1-yl diphosphate reductase: ispH (G163CM_28750).
8) Isopentenyl diphosphate <=> Dimethylallyl diphosphate (R01123, EC 5.3.3.2). Catalysed by isopentenyl-diphosphate Delta-isomerase: idi (G163CM_44460).

Phenylacetate degradation, phenylaxetate => acetyl-CoA/succinyl-CoA (module M00878, complete in this genome)
1) Phenylacetic acid <=> Phenylacetyl-CoA. ATP + Phenylacetic acid + CoA <=> AMP + Diphosphate + Phenylacetyl-CoA (R02539, EC 6.2.1.30). Catalysed by phenylacetate-CoA ligase: paaK (G163CM_13710).
2) Phenylacetyl-CoA <=> 2-(1,2-Epoxy-1,2-dihydrophenyl)acetyl-CoA. Phenylacetyl-CoA + Oxygen + NADPH + H+ <=> 2-(1,2-Epoxy-1,2-dihydrophenyl)acetyl-CoA + H2O + NADP+ (R09838, EC 1.14.13.149). Catalysed by ring-1,2-phenylacetyl-CoA epoxidase subunit PaaA: paaA (G163CM_13810); ring-1,2-phenylacetyl-CoA epoxidase subunit PaaB: paaB (G163CM_13800); ring-1,2-phenylacetyl-CoA epoxidase subunit PaaC: paaC (G163CM_13790); ring-1,2-phenylacetyl-CoA epoxidase subunit PaaD: paaD (G163CM_13780); ring-1,2-phenylacetyl-CoA epoxidase subunit PaaE: paaE (G163CM_13770).
3) 2-(1,2-Epoxy-1,2-dihydrophenyl)acetyl-CoA <=> 2-Oxepin-2(3H)-ylideneacetyl-CoA (R09837, EC 5.3.3.18). Catalysed by 2-(1,2-epoxy-1,2-dihydrophenyl)acetyl-CoA isomerase: paaG (G163CM_13750).
4) 2-Oxepin-2(3H)-ylideneacetyl-CoA <=> 3-Oxo-5,6-dehydrosuberyl-CoA semialdehyde. 2-Oxepin-2(3H)-ylideneacetyl-CoA + H2O <=> 3-Oxo-5,6-dehydrosuberyl-CoA semialdehyde (R09836, EC 3.3.2.12). Catalysed by oxepin-CoA hydrolase / 3-oxo-5,6-dehydrosuberyl-CoA semialdehyde dehydrogenase: paaZ (G163CM_13820).
5) 3-Oxo-5,6-dehydrosuberyl-CoA semialdehyde <=> 3-Oxo-5,6-dehydrosuberyl-CoA. 3-Oxo-5,6-dehydrosuberyl-CoA semialdehyde + NADP+ + H2O <=> 3-Oxo-5,6-dehydrosuberyl-CoA + NADPH + H+ (R09820, EC 1.2.1.91). Catalysed by oxepin-CoA hydrolase / 3-oxo-5,6-dehydrosuberyl-CoA semialdehyde dehydrogenase: paaZ.
6) 3-Oxo-5,6-dehydrosuberyl-CoA <=> 5-Carboxy-2-pentenoyl-CoA. 3-Oxo-5,6-dehydrosuberyl-CoA + CoA <=> 5-Carboxy-2-pentenoyl-CoA + Acetyl-CoA (R09839, EC 2.3.1.223). Catalysed by 3-oxo-5,6-didehydrosuberyl-CoA/3-oxoadipyl-CoA thiolase: paaJ (G163CM_13720); 2-(1,2-epoxy-1,2-dihydrophenyl)acetyl-CoA isomerase: paaG.
7) 5-Carboxy-2-pentenoyl-CoA <=> (3S)-3-Hydroxyadipyl-CoA. 5-Carboxy-2-pentenoyl-CoA + H2O <=> (3S)-3-Hydroxyadipyl-CoA (R06942, EC 4.2.1.17). Catalysed by enoyl-CoA hydratase: paaF; 3-hydroxyacyl-CoA dehydrogenase / enoyl-CoA hydratase / 3-hydroxybutyryl-CoA epimerase: fadJ; 3-hydroxyacyl-CoA dehydrogenase / enoyl-CoA hydratase / 3-hydroxybutyryl-CoA epimerase / enoyl-CoA isomerase: fadB.
8) (3S)-3-Hydroxyadipyl-CoA <=> 3-Oxoadipyl-CoA. (3S)-3-Hydroxyadipyl-CoA + NAD+ <=> 3-Oxoadipyl-CoA + NADH + H+ (R06941, EC 1.1.1.157, 1.1.1.35). Catalysed by 3-hydroxybutyryl-CoA dehydrogenase: paaH (G163CM_13740); 3-hydroxyacyl-CoA dehydrogenase / enoyl-CoA hydratase / 3-hydroxybutyryl-CoA epimerase: fadJ; 3-hydroxyacyl-CoA dehydrogenase / enoyl-CoA hydratase / 3-hydroxybutyryl-CoA epimerase / enoyl-CoA isomerase: fadB.
9) 3-Oxoadipyl-CoA <=> Succinyl-CoA. Succinyl-CoA + Acetyl-CoA <=> CoA + 3-Oxoadipyl-CoA (R00829, EC 2.3.1.16, 2.3.1.174). Catalysed by acetyl-CoA acyltransferase: fadI, fadA; 3-oxo-5,6-didehydrosuberyl-CoA/3-oxoadipyl-CoA thiolase: paaJ.

Thiamine biosynthesis, prokaryotes, AIR (+ DXP/tyrosine) => TMP/TPP (module M00127, complete in this genome)
1) Sulfur-carrier protein <=> Adenylyl-[sulfur-carrier protein]. Sulfur-carrier protein + ATP <=> Adenylyl-[sulfur-carrier protein] + Diphosphate (R07459, EC 2.7.7.73). Catalysed by sulfur carrier protein ThiS adenylyltransferase: thiF (G163CM_33230).
2) Adenylyl-[sulfur-carrier protein] <=> Thiocarboxy-[sulfur-carrier protein]. [Enzyme]-S-sulfanylcysteine + Adenylyl-[sulfur-carrier protein] + Reduced acceptor <=> AMP + Thiocarboxy-[sulfur-carrier protein] + [Enzyme]-cysteine + Acceptor (R07461, EC 2.8.1.4). Catalysed by tRNA uracil 4-sulfurtransferase: thiI (G163CM_24380).
3) New starting compound: L-Tyrosine <=> Iminoglycine. L-Tyrosine + S-Adenosyl-L-methionine + Reduced acceptor <=> Iminoglycine + 4-Cresol + 5'-Deoxyadenosine + L-Methionine + Acceptor (R10246, EC 4.1.99.19). Catalysed by 2-iminoacetate synthase: thiH (G163CM_33260).
4) 1-Deoxy-D-xylulose 5-phosphate + Iminoglycine + Thiocarboxy-[sulfur-carrier protein] <=> 2-[(2R,5Z)-2-Carboxy-4-methylthiazol-5(2H)-ylidene]ethyl phosphate. 1-Deoxy-D-xylulose 5-phosphate + Iminoglycine + Thiocarboxy-[sulfur-carrier protein] <=> 2-[(2R,5Z)-2-Carboxy-4-methylthiazol-5(2H)-ylidene]ethyl phosphate + Sulfur-carrier protein + 2 H2O (R10247, EC 2.8.1.10). Catalysed by thiazole synthase: thiG (G163CM_33250).
5) 2-[(2R,5Z)-2-Carboxy-4-methylthiazol-5(2H)-ylidene]ethyl phosphate <=> 2-(2-Carboxy-4-methylthiazol-5-yl)ethyl phosphate. Reaction R09977. No gene is listed for this step.
6) New starting compound: Aminoimidazole ribotide <=> 4-Amino-2-methyl-5-(phosphooxymethyl)pyrimidine. Aminoimidazole ribotide + S-Adenosyl-L-methionine <=> 4-Amino-2-methyl-5-(phosphooxymethyl)pyrimidine + 5'-Deoxyadenosine + L-Methionine + Formate + CO (R03472, EC 4.1.99.17). Catalysed by phosphomethylpyrimidine synthase: thiC (G163CM_33210).
7) 4-Amino-2-methyl-5-(phosphooxymethyl)pyrimidine <=> 4-Amino-5-hydroxymethyl-2-methylpyrimidine diphosphate. ATP + 4-Amino-2-methyl-5-(phosphooxymethyl)pyrimidine <=> ADP + 4-Amino-5-hydroxymethyl-2-methylpyrimidine diphosphate (R04509, EC 2.7.4.7). Catalysed by hydroxymethylpyrimidine/phosphomethylpyrimidine kinase: thiD (G163CM_05240).
8) 4-Amino-5-hydroxymethyl-2-methylpyrimidine diphosphate + 2-(2-Carboxy-4-methylthiazol-5-yl)ethyl phosphate <=> Thiamin monophosphate. 4-Amino-5-hydroxymethyl-2-methylpyrimidine diphosphate + 2-(2-Carboxy-4-methylthiazol-5-yl)ethyl phosphate <=> Thiamin monophosphate + Diphosphate + CO2 (R10712, EC 2.5.1.3). Catalysed by thiamine-phosphate pyrophosphorylase: thiE (G163CM_33220).
9) Thiamin monophosphate <=> Thiamin diphosphate. ATP + Thiamin monophosphate <=> ADP + Thiamin diphosphate (R00617, EC 2.7.4.16). Catalysed by thiamine-monophosphate kinase: thiL (G163CM_24440).

Deoxyribonucleotide biosynthesis, ADP/GDP/CDP/UDP => dATP/dGTP/dCTP/dUTP (module M00053, complete in this genome)
1) ADP <=> dADP. dADP + Thioredoxin disulfide + H2O <=> Thioredoxin + ADP (R02017, EC 1.17.4.1). Catalysed by ribonucleoside-diphosphate reductase alpha chain: nrdA (G163CM_04040), nrdE (G163CM_46670); ribonucleoside-diphosphate reductase beta chain: nrdB (G163CM_04030), nrdF (G163CM_46660).
2) dADP <=> dATP. ATP + dADP <=> ADP + dATP (R01137, EC 2.7.4.6). Catalysed by nucleoside-diphosphate kinase: ndk (G163CM_01430).
3) New starting compound: GDP <=> dGDP. dGDP + Thioredoxin disulfide + H2O <=> GDP + Thioredoxin (R02019, EC 1.17.4.1). Catalysed by ribonucleoside-diphosphate reductase alpha chain: nrdA, nrdE; ribonucleoside-diphosphate reductase beta chain: nrdB, nrdF.
4) dGDP <=> dGTP. ATP + dGDP <=> ADP + dGTP (R01857, EC 2.7.4.6). Catalysed by nucleoside-diphosphate kinase: ndk.
5) New starting compound: CDP <=> dCDP. dCDP + Thioredoxin disulfide + H2O <=> Thioredoxin + CDP (R02024, EC 1.17.4.1). Catalysed by ribonucleoside-diphosphate reductase alpha chain: nrdA, nrdE; ribonucleoside-diphosphate reductase beta chain: nrdB, nrdF.
6) dCDP <=> dCTP. ATP + dCDP <=> ADP + dCTP (R02326, EC 2.7.4.6). Catalysed by nucleoside-diphosphate kinase: ndk.
7) New starting compound: UDP <=> dUDP. dUDP + Thioredoxin disulfide + H2O <=> Thioredoxin + UDP (R02018, EC 1.17.4.1). Catalysed by ribonucleoside-diphosphate reductase alpha chain: nrdA, nrdE; ribonucleoside-diphosphate reductase beta chain: nrdB, nrdF.
8) dUDP <=> dUTP. ATP + dUDP <=> ADP + dUTP (R02331, EC 2.7.4.6). Catalysed by nucleoside-diphosphate kinase: ndk.

Gluconeogenesis, oxaloacetate => fructose-6P (module M00003, complete in this genome)
1) Oxaloacetate <=> Phosphoenolpyruvate. ATP + Oxaloacetate <=> ADP + Phosphoenolpyruvate + CO2 (R00341, EC 4.1.1.49). Catalysed by phosphoenolpyruvate carboxykinase (ATP): pckA (G163CM_39180).
2) Phosphoenolpyruvate <=> 2-Phospho-D-glycerate. Reaction R00658 (eno), as in step 9 of module M00001.
3) 2-Phospho-D-glycerate <=> 3-Phospho-D-glycerate. Reaction R01518 (gpmA_2, gpmI, pspB_2), as in step 8 of module M00001.
4) 3-Phospho-D-glycerate <=> 3-Phospho-D-glyceroyl phosphate. Reaction R01512 (pgk), as in step 7 of module M00001.
5) 3-Phospho-D-glyceroyl phosphate <=> D-Glyceraldehyde 3-phosphate. Reaction R01061 (gap, gapA), as in step 6 of module M00001.
6) D-Glyceraldehyde 3-phosphate <=> Glycerone phosphate. Reaction R01015 (tpiA), as in step 5 of module M00001.
7) Glycerone phosphate + D-Glyceraldehyde 3-phosphate <=> D-Fructose 1,6-bisphosphate. Reaction R01068 (fbaA, fbaB), as in step 4 of module M00001.
8) D-Fructose 1,6-bisphosphate <=> D-Fructose 6-phosphate. D-Fructose 1,6-bisphosphate + H2O <=> D-Fructose 6-phosphate + Orthophosphate (R00762, EC 3.1.3.11). Catalysed by fructose-1,6-bisphosphatase II: glpX (G163CM_36780); fructose-1,6-bisphosphatase I: fbp (G163CM_30670).

Trans-cinnamate degradation, trans-cinnamate => acetyl-CoA (module M00545, complete in this genome)
1) trans-Cinnamate <=> cis-3-(3-Carboxyethenyl)-3,5-cyclohexadiene-1,2-diol. trans-Cinnamate + Oxygen + NADH + H+ <=> cis-3-(3-Carboxyethenyl)-3,5-cyclohexadiene-1,2-diol + NAD+ (R06783, EC 1.14.12.19). Catalysed by 3-phenylpropionate/trans-cinnamate dioxygenase ferredoxin reductase component: hcaD (G163CM_01170), cmtAa (G163CM_43880); 3-phenylpropionate/trans-cinnamate dioxygenase subunit alpha: hcaE (G163CM_01210); 3-phenylpropionate/trans-cinnamate dioxygenase subunit beta: hcaF (G163CM_01200); 3-phenylpropionate/trans-cinnamate dioxygenase ferredoxin component: hcaC (G163CM_01190).
2) cis-3-(3-Carboxyethenyl)-3,5-cyclohexadiene-1,2-diol <=> trans-2,3-Dihydroxycinnamate. cis-3-(3-Carboxyethenyl)-3,5-cyclohexadiene-1,2-diol + NAD+ <=> trans-2,3-Dihydroxycinnamate + NADH + H+ (R06785, EC 1.3.1.87). Catalysed by 2,3-dihydroxy-2,3-dihydrophenylpropionate dehydrogenase: hcaB (G163CM_01180).
3) From the substrate of step 1: trans-Cinnamate <=> trans-3-Hydroxycinnamate. Reaction R06781. No gene is listed for this step.
4) trans-3-Hydroxycinnamate <=> trans-2,3-Dihydroxycinnamate. trans-3-Hydroxycinnamate + Oxygen + NADH + H+ <=> trans-2,3-Dihydroxycinnamate + H2O + NAD+ (R06787, EC 1.14.13.127). Catalysed by 3-(3-hydroxy-phenyl)propionate hydroxylase: mhpA (G163CM_10040).
5) trans-2,3-Dihydroxycinnamate <=> 2-Hydroxy-6-ketononatrienedioate. trans-2,3-Dihydroxycinnamate + Oxygen <=> 2-Hydroxy-6-ketononatrienedioate (R06788, EC 1.13.11.16). Catalysed by 2,3-dihydroxyphenylpropionate 1,2-dioxygenase: mhpB (G163CM_10050).
6) 2-Hydroxy-6-ketononatrienedioate <=> 2-Hydroxy-2,4-pentadienoate. 2-Hydroxy-6-ketononatrienedioate + H2O <=> 2-Hydroxy-2,4-pentadienoate + Fumarate (R06789, EC 3.7.1.14). Catalysed by 2-hydroxy-6-oxonona-2,4-dienedioate hydrolase: mhpC (G163CM_10060).
7) 2-Hydroxy-2,4-pentadienoate <=> 4-Hydroxy-2-oxopentanoate. 2-Hydroxy-2,4-pentadienoate + H2O <=> 4-Hydroxy-2-oxopentanoate (R02601, EC 4.2.1.80). Catalysed by 2-keto-4-pentenoate hydratase: mhpD (G163CM_10070).
8) 4-Hydroxy-2-oxopentanoate <=> Acetaldehyde. Acetaldehyde + Pyruvate <=> 4-Hydroxy-2-oxopentanoate (R00750, EC 4.1.3.39). Catalysed by 4-hydroxy 2-oxovalerate aldolase: mhpE_1 (G163CM_06430), mhpE_2 (G163CM_10090).
9) Acetaldehyde <=> Acetyl-CoA. Acetaldehyde + CoA + NAD+ <=> Acetyl-CoA + NADH + H+ (R00228, EC 1.2.1.10). Catalysed by acetaldehyde dehydrogenase / alcohol dehydrogenase: adhE (G163CM_09460); acetaldehyde dehydrogenase: mhpF (G163CM_10080).

Benzoate degradation, benzoate => catechol / methylbenzoate => methylcatechol (module M00551, complete in this genome)
1) Benzoate <=> (1R,6S)-1,6-Dihydroxycyclohexa-2,4-diene-1-carboxylate. Benzoate + NADH + H+ + Oxygen <=> (1R,6S)-1,6-Dihydroxycyclohexa-2,4-diene-1-carboxylate + NAD+ (R05621, EC 1.14.12.10). Catalysed by benzoate/toluate 1,2-dioxygenase subunit alpha: cbdA (G163CM_11620); benzoate/toluate 1,2-dioxygenase subunit beta: cbdB (G163CM_11630); benzoate/toluate 1,2-dioxygenase reductase component: benC (G163CM_11640).
2) (1R,6S)-1,6-Dihydroxycyclohexa-2,4-diene-1-carboxylate <=> Catechol. (1R,6S)-1,6-Dihydroxycyclohexa-2,4-diene-1-carboxylate + NAD+ <=> Catechol + NADH + CO2 + H+ (R00813, EC 1.3.1.25). Catalysed by dihydroxycyclohexadiene carboxylate dehydrogenase: lvr (G163CM_11650).
3) New starting compound: Toluate <=> cis-1,2-Dihydroxy-4-methylcyclohexa-3,5-diene-1-carboxylate. Toluate + Oxygen + NADH + H+ <=> cis-1,2-Dihydroxy-4-methylcyclohexa-3,5-diene-1-carboxylate + NAD+ (R05290, EC 1.14.12.-). Catalysed by benzoate/toluate 1,2-dioxygenase subunit alpha: cbdA; benzoate/toluate 1,2-dioxygenase subunit beta: cbdB; benzoate/toluate 1,2-dioxygenase reductase component: benC.
4) cis-1,2-Dihydroxy-4-methylcyclohexa-3,5-diene-1-carboxylate <=> 4-Methylcatechol. cis-1,2-Dihydroxy-4-methylcyclohexa-3,5-diene-1-carboxylate + NAD+ <=> 4-Methylcatechol + CO2 + NADH + H+ (R05292, EC 1.3.1.67). Catalysed by dihydroxycyclohexadiene carboxylate dehydrogenase: lvr.
5) New starting compound: o-Toluate <=> 1,2-Dihydroxy-6-methylcyclohexa-3,5-dienecarboxylate. o-Toluate + Oxygen + NADH + H+ <=> 1,2-Dihydroxy-6-methylcyclohexa-3,5-dienecarboxylate + NAD+ (R05428, EC 1.14.12.-). Catalysed by benzoate/toluate 1,2-dioxygenase subunit alpha: cbdA; benzoate/toluate 1,2-dioxygenase subunit beta: cbdB; benzoate/toluate 1,2-dioxygenase reductase component: benC.
6) 1,2-Dihydroxy-6-methylcyclohexa-3,5-dienecarboxylate <=> 2,3-Dihydroxytoluene. 1,2-Dihydroxy-6-methylcyclohexa-3,5-dienecarboxylate + NAD+ <=> 2,3-Dihydroxytoluene + NADH + CO2 + H+ (R05314, EC 1.3.1.68). Catalysed by dihydroxycyclohexadiene carboxylate dehydrogenase: lvr.
